GCF_000154205.1_ASM15420v1_genomic (zimmmermann-kogadeeva-group/GEMsembler): gluconeogenesis III
Organism: an organism or community that the file does not name
20 reactions and 13 genes.

- NAD + L-Malate <=> H+ + NADH + Oxaloacetate in the cytosol. (S)-malate:NAD+ oxidoreductase (EC 1.1.1.37), encoded by NZ_DS362247.1_146690_147550. KEGG R00342; MetaNetX MNXR101439.
- Pyruvate + ATP + H2CO3 => H+ + ADP + Phosphate + Oxaloacetate in the cytosol. Pyruvate:carbon-dioxide ligase (ADP-forming) (EC 6.4.1.1), no gene assigned. KEGG R00344; MetaNetX MNXR102391.
- 2-Phospho-D-glycerate <=> H2O + Phosphoenolpyruvate in the cytosol. 2-phospho-D-glycerate hydro-lyase (phosphoenolpyruvate-forming) (EC 4.2.1.11), encoded by NZ_DS362241.1_147813_149093 or NZ_DS362249.1_208053_209306. KEGG R00658; MetaNetX MNXR97932.
- H2O + D-fructose-1,6-bisphosphate => Phosphate + D-fructose-6-phosphate in the cytosol. D-Fructose-1,6-bisphosphate 1-phosphohydrolase (EC 3.1.3.11), encoded by NZ_DS362244.1_108976_110934. KEGG R00762; MetaNetX MNXR106670.
- D-glucose-6-phosphate <=> D-fructose-6-phosphate in the cytosol. D-glucose-6-phosphate aldose-ketose-isomerase (EC 5.3.1.9), encoded by NZ_DS362242.1_164379_165710. KEGG R00771; MetaNetX MNXR106678.
- beta-D-Glucose 6-phosphate <=> D-fructose-6-phosphate in the cytosol. beta-D-Glucose 6-phosphate ketol-isomerase (EC 5.3.1.9), encoded by NZ_DS362242.1_164379_165710.
- D-fructose-1,6-bisphosphate <=> Glycerone-phosphate + Glyceraldehyde3-phosphate in the cytosol. D-fructose-1,6-bisphosphate D-glyceraldehyde-3-phosphate-lyase (glycerone-phosphate-forming) (EC 4.1.2.13, 4.1.2.7), encoded by NZ_DS362238.1_101302_102342 or NZ_DS362241.1_133485_132493. KEGG R01068; MetaNetX MNXR99459.
- Glyceraldehyde3-phosphate <=> Glycerone-phosphate in the cytosol. D-glyceraldehyde-3-phosphate aldose-ketose-isomerase (EC 5.3.1.1), encoded by NZ_DS362247.1_252179_252922. KEGG R01015; MetaNetX MNXR104918.
- Sedoheptulose 1,7-bisphosphate <=> Glycerone-phosphate + D-Erythrose4-phosphate in the cytosol. Sedoheptulose 1,7-bisphosphate D-glyceraldehyde-3-phosphate-lyase (EC 4.1.2.13, 4.1.2.7), encoded by NZ_DS362238.1_101302_102342 or NZ_DS362241.1_133485_132493. KEGG R01829; MetaNetX MNXR99461.
- D-fructose-1-phosphate <=> Glycerone-phosphate + D-Glyceraldehyde in the cytosol. D-Fructose 1-phosphate D-glyceraldehyde-3-phosphate-lyase (EC 4.1.2.13, 4.1.2.7), encoded by NZ_DS362238.1_101302_102342 or NZ_DS362241.1_133485_132493. KEGG R02568; MetaNetX MNXR99460.
- 1,6-di-O-phosphonato-beta-D-fructofuranose <=> Glycerone-phosphate + Glyceraldehyde3-phosphate in the cytosol. beta-D-fructose-1,6-bisphosphate D-glyceraldehyde-3-phosphate-lyase (glycerone-phosphate-forming) (EC 4.1.2.13, 4.1.2.7), encoded by NZ_DS362238.1_101302_102342 or NZ_DS362241.1_133485_132493.
- Phosphate + NAD + Glyceraldehyde3-phosphate <=> H+ + NADH + 1,3-Bisphospho-D-glycerate in the cytosol. D-Glyceraldehyde-3-phosphate:NAD+ oxidoreductase(phosphorylating) (EC 1.2.1.12), encoded by NZ_DS362220.1_21258_22247. KEGG R01061; MetaNetX MNXR100040.
- ATP + 3-Phosphoglycerate <=> ADP + 1,3-Bisphospho-D-glycerate in the cytosol. ATP:3-phospho-D-glycerate 1-phosphotransferase (EC 2.7.2.3), encoded by NZ_DS362240.1_137957_136692. KEGG R01512; MetaNetX MNXR102538.
- H2O + DPG => 2 H+ + Phosphate + 3-Phosphoglycerate in the cytosol. 2,3-bisphospho-D-glycerate 2-phosphohydrolase (EC 5.4.2.11, 3.1.3.13), encoded by NZ_DS362238.1_102359_103093 or NZ_DS362243.1_15340_16077.
- 2-Phospho-D-glycerate <=> 3-Phosphoglycerate in the cytosol. 2-Phospho-D-glycerate 2,3-phosphomutase (EC 5.4.2.12), encoded by NZ_DS362238.1_102359_103093 or NZ_DS362243.1_15340_16077 or NZ_DS362248.1_132331_130823. KEGG R01518; MetaNetX MNXR102547.
- D-glucose-6-phosphate <=> beta-D-Glucose 6-phosphate in the cytosol. alpha-D-Glucose 6-phosphate ketol-isomerase (EC 5.3.1.9), encoded by NZ_DS362242.1_164379_165710.
- 3-Phospho-D-erythronate <=> H2O + Phosphoenol-4-deoxy-3-tetrulosonate in the cytosol. 3-Phospho-D-erythronate hydro-lyase (EC 4.2.1.11), encoded by NZ_DS362241.1_147813_149093 or NZ_DS362249.1_208053_209306. KEGG R04206; MetaNetX MNXR108733.
- 6-O-phosphonato-alpha-D-glucopyranose <=> 6-O-phosphonato-beta-D-fructofuranose in the cytosol. alpha-D-Glucose 6-phosphate ketol-isomerase (EC 5.3.1.9), encoded by NZ_DS362242.1_164379_165710.
- H2O + 1,6-di-O-phosphonato-beta-D-fructofuranose => Phosphate + 6-O-phosphonato-beta-D-fructofuranose in the cytosol. beta-D-Fructose 1,6-bisphosphate 1-phosphohydrolase (EC 3.1.3.11), encoded by NZ_DS362244.1_108976_110934.
- H2O + 1,6-di-O-phosphonato-beta-D-fructofuranose => Phosphate + D-fructose-6-phosphate in the cytosol. Fructose-bisphosphatase (EC 3.1.3.11), encoded by NZ_DS362244.1_108976_110934.

Genes: NZ_DS362247.1_146690_147550, NZ_DS362241.1_147813_149093, NZ_DS362249.1_208053_209306, NZ_DS362244.1_108976_110934, NZ_DS362242.1_164379_165710, NZ_DS362247.1_252179_252922, NZ_DS362220.1_21258_22247, NZ_DS362238.1_101302_102342, NZ_DS362241.1_133485_132493, NZ_DS362240.1_137957_136692, NZ_DS362238.1_102359_103093, NZ_DS362243.1_15340_16077, NZ_DS362248.1_132331_130823